One subsystem of Lactobacillus reuteri strain 117n (Tjmoutinho/Lactobacillus), a genome-scale metabolic model of Limosilactobacillus reuteri: 9 reactions and 15 genes.
The model file names no subsystems; reactions are grouped by the subsystem or pathway that their identifiers have in BiGG, VMH, KEGG or MetaCyc, so a group may be only a fragment of its pathway.

1. (S)-2-Methyl-3-oxopropanoyl-CoA:pyruvate carboxyltransferase, EC 2.1.3.1
   Pyruvate + D-methylmalonyl-CoA ⇌ Oxaloacetate + Propionyl-CoA  (cytosol)
   Genes: 1598_._328_._peg_._77

2. Malonyl-CoA:pyruvate carboxytransferase, EC 2.1.3.1
   Pyruvate + Malonyl-CoA ⇌ Acetyl-CoA + Oxaloacetate  (cytosol)
   Genes: 1598_._328_._peg_._77

3. propanoyl-CoA:phosphate propanoyltransferase, EC 2.3.1.-, 2.3.1.222, 2.3.1.8
   Phosphate + Propionyl-CoA ⇌ CoA + Propionyl phosphate  (cytosol)
   Genes: 1598_._328_._peg_._2164

4. ATP:propanoate phosphotransferase, EC 2.7.2.1, 2.7.2.15
   ATP + Propionate ⇌ ADP + Propionyl phosphate  (cytosol)
   Genes: 1598_._328_._peg_._158 or 1598_._328_._peg_._1908

5. Propane-1,2-diol hydro-lyase, EC 4.2.1.28
   1,2-Propanediol → H2O + Propanal  (cytosol)
   Genes: 1598_._328_._peg_._1922 or 1598_._328_._peg_._1920 or 1598_._328_._peg_._1921

6. Propane-1,3-diol:NAD+ 1-oxidoreductase, EC 1.1.1.1, 1.1.1.202
   NADH + H+ + Propanal ⇌ NAD + Optal  (cytosol)
   Genes: 1598_._328_._peg_._2226

7. 3-oxopropanoate:NADP+ oxidoreductase (CoA-malonylating), EC 1.2.1.-, 1.2.1.18, 1.2.1.75
   NADP + CoA + 3-Oxopropanoate ⇌ NADPH + H+ + Malonyl-CoA  (cytosol)
   Genes: 1598_._328_._peg_._1127

8. 2-Hydroxybutyrate:NAD+ oxidoreductase, EC 1.1.1.27
   NAD + 2-Hydroxybutyrate ⇌ NADH + H+ + 2-Oxobutyrate  (cytosol)
   Genes: 1598_._328_._peg_._1017 or 1598_._328_._peg_._1700 or 1598_._328_._peg_._1734 or 1598_._328_._peg_._192 or 1598_._328_._peg_._336 or 1598_._328_._peg_._910

9. propanoyl-CoA:formate C-propanoyltransferase, EC 2.3.1.-, 2.3.1.54
   CoA + 2-Oxobutyrate → Formate + Propionyl-CoA  (cytosol)

Genes: 1598_._328_._peg_._77, 1598_._328_._peg_._1922, 1598_._328_._peg_._1920, 1598_._328_._peg_._1921, 1598_._328_._peg_._1127, 1598_._328_._peg_._2164, 1598_._328_._peg_._158, 1598_._328_._peg_._1908, 1598_._328_._peg_._2226, 1598_._328_._peg_._1017, 1598_._328_._peg_._1700, 1598_._328_._peg_._1734, 1598_._328_._peg_._192, 1598_._328_._peg_._336, 1598_._328_._peg_._910

Subsystem: Propanoate metabolism